L-asparagine degradation I in an organism or community that the file does not name
Subsystem of L_acidophilus_NCFM (cumbof/muODE), a genome-scale metabolic model of an organism or community that the file does not name. It holds 4 reactions and 1 gene.

- H2O + L-Glutamine => NH3 + L-Glutamate in the cytosol. L-Glutamine amidohydrolase (EC 3.5.1.38, 3.5.1.2), no gene assigned. KEGG R00256; MetaNetX MNXR100030.
- H2O + L-Asparagine => NH3 + L-Aspartate in the cytosol. L-Asparagine amidohydrolase (EC 3.5.1.38, 3.5.1.2), no gene assigned. KEGG R00485; MetaNetX MNXR96056.
- L-Aspartate => NH3 + Fumarate in the cytosol. L-Aspartate ammonia-lyase (EC 3.5.1.38, 3.5.1.2), encoded by NC_006814_3_866. KEGG R00490; MetaNetX MNXR96099.
- H2O + D-Glutamine => NH3 + D-Glutamate in the cytosol. D-Glutamine amidohydrolase (EC 3.5.1.38, 3.5.1.2), no gene assigned. KEGG R01579; MetaNetX MNXR107063.